One subsystem of R_intestinalis_L182 (cumbof/muODE), a genome-scale metabolic model of an organism or community that the file does not name: 6 reactions and 4 genes.

reaction | equation | compartment | EC | gene rule | PMID
Propanoyl-CoA:carbon-dioxide ligase (ADP-forming) | ATP + H2CO3 + Propionyl-CoA => Phosphate + H+ + ADP + D-methylmalonyl-CoA | cytosol | 6.4.1.3 | LR027880_1_2073 | -
3-Hydroxypropionyl-CoA hydro-lyase | 3-Hydroxypropanoyl-CoA <=> H2O + Acrylyl-CoA | cytosol | 4.2.1.116 | LR027880_1_3159 | -
Acetyl-CoA carbon-dioxide ligase | Acetyl-CoA + carboxybiotin => Malonyl-CoA + BIOT | cytosol | 2.1.3.15 | LR027880_1_315 | -
butanoyl-CoA:carbon-dioxide ligase (ADP-forming) | 4 H+ + ATP + H2CO3 + Butyryl-CoA => Phosphate + ADP + Ethylmalonyl-CoA | cytosol | 6.4.1.3 | LR027880_1_2073 | -
biotin-carboxyl-carrier-protein:carbon-dioxide ligase (ADP-forming) | ATP + H2CO3 + Holo-[carboxylase] => Phosphate + H+ + ADP + Carboxybiotin-carboxyl-carrier protein | cytosol | 6.3.4.14 | LR027880_1_3952 | -
Acetyl-CoA:carbon-dioxide ligase (ADP-forming) | Acetyl-CoA + Carboxybiotin-carboxyl-carrier protein => Malonyl-CoA + Holo-[carboxylase] | cytosol | 2.1.3.15 | LR027880_1_315 | -

Genes: LR027880_1_2073, LR027880_1_3159, LR027880_1_315, LR027880_1_3952

Subsystem: 3-hydroxypropanoate cycle